One subsystem of B_producta (DriesClose/Validation-PaRMMoSaHN), a genome-scale metabolic model of an organism or community that the file does not name: 95 reactions and 12 genes.

1. Butanoate:CoA ligase (AMP-forming), EC 6.2.1.2, 6.2.1.3
   ATP + CoA + Butyrate → PPi + H+ + AMP + Butyryl-CoA  (cytosol)
   Genes: OCPOBL_06055 or OCPOBL_27065

2. Palmitate:CoA ligase (AMP-forming), EC 6.2.1.2, 6.2.1.3
   ATP + CoA + Palmitate → PPi + H+ + AMP + Palmitoyl-CoA  (cytosol)
   Genes: OCPOBL_06055 or OCPOBL_27065

3. FACOAL140(ISO), EC 6.2.1.2, 6.2.1.3
   ATP + CoA + fa1 → PPi + AMP + fa1coa  (cytosol)
   Genes: OCPOBL_06055 or OCPOBL_27065

4. FACOAL150(anteiso), EC 6.2.1.2, 6.2.1.3
   ATP + CoA + fa4 → PPi + AMP + fa4coa  (cytosol)
   Genes: OCPOBL_06055 or OCPOBL_27065

5. FACOAL150(ISO), EC 6.2.1.2, 6.2.1.3
   ATP + CoA + fa3 → PPi + AMP + fa3coa  (cytosol)
   Genes: OCPOBL_06055 or OCPOBL_27065

6. FACOAL160(ISO), EC 6.2.1.2, 6.2.1.3
   ATP + CoA + fa6 → PPi + AMP + fa6coa  (cytosol)
   Genes: OCPOBL_06055 or OCPOBL_27065

7. FACOAL170(anteiso), EC 6.2.1.2, 6.2.1.3
   ATP + CoA + fa12 → PPi + AMP + fa12coa  (cytosol)
   Genes: OCPOBL_06055 or OCPOBL_27065

8. FACOAL170(ISO), EC 6.2.1.2, 6.2.1.3
   ATP + CoA + fa11 → PPi + AMP + fa11coa  (cytosol)
   Genes: OCPOBL_06055 or OCPOBL_27065

9. Dodecanoyl-[acyl-carrier protein]:malonyl-CoA C-acyltransferase(decarboxylating, oxoacyl- and enoyl-reducing), EC 1.3.1.9
   H+ + NADH + (2E)-Dodecenoyl-[acp] → NAD + Dodecanoyl-ACP  (cytosol)
   Genes: OCPOBL_12825 or OCPOBL_15085 or OCPOBL_27065

10. dodecanoyl-[acyl-carrier-protein]:malonyl-[acyl-carrier-protein] C-acyltransferase (decarboxylating), EC 2.3.1.179, 2.3.1.41
   H+ + Dodecanoyl-ACP + Malonyl-acyl-carrierprotein- → CO2 + 3-oxotetradecanoyl-acp + ACP  (cytosol)
   Genes: OCPOBL_03330 or OCPOBL_12785 or OCPOBL_15085 or OCPOBL_27065

11. (3R)-3-Hydroxytetradecanoyl-[acyl-carrier-protein]:NADP+ oxidoreductase, EC 2.3.1.86
   NADP + HMA ⇌ H+ + NADPH + 3-oxotetradecanoyl-acp  (cytosol)
   Genes: OCPOBL_15085 or OCPOBL_15240 or OCPOBL_21570 or OCPOBL_27065

12. Dodecanoyl-[acyl-carrier-protein] hydrolase, EC 3.1.2.21
   H2O + Dodecanoyl-ACP → H+ + ACP + ddca  (cytosol)
   Genes: OCPOBL_13920 or OCPOBL_17075 or OCPOBL_28505

13. acyl-coenzyme A ligase, EC 6.2.1.2, 6.2.1.3
   ATP + CoA + ddca → PPi + H+ + AMP + Lauroyl-CoA  (cytosol)
   Genes: OCPOBL_06055 or OCPOBL_27065

14. (3R)-3-Hydroxybutanoyl-[acyl-carrier-protein] hydro-lyase, EC 4.2.1.59, 4.2.1.58, 4.2.1.60, 4.2.1.61
   (R)-3-Hydroxybutanoyl-[acyl-carrier protein] → H2O + But-2-enoyl-[acyl-carrier protein]  (cytosol)
   Genes: OCPOBL_03340

15. Butyryl-[acyl-carrier protein]:malonyl-CoA C-acyltransferase(decarboxylating, oxoacyl- and enoyl-reducing), EC 1.3.1.9
   H+ + NADH + But-2-enoyl-[acyl-carrier protein] → NAD + Butyryl-ACP  (cytosol)
   Genes: OCPOBL_12825 or OCPOBL_15085 or OCPOBL_27065

16. butyryl-[acyl-carrier protein]:malonyl-[acyl-carrier-protein] C-acyltransferase (decarboxylating), EC 2.3.1.179, 2.3.1.41
   H+ + Butyryl-ACP + Malonyl-acyl-carrierprotein- → CO2 + 3-Oxohexanoyl-[acp] + ACP  (cytosol)
   Genes: OCPOBL_03330 or OCPOBL_12785 or OCPOBL_15085 or OCPOBL_27065

17. (3R)-3-Hydroxyhexanoyl-[acyl-carrier-protein]:NADP+ oxidoreductase, EC 2.3.1.86
   NADP + D-3-Hydroxyhexanoyl-[acp] ⇌ H+ + NADPH + 3-Oxohexanoyl-[acp]  (cytosol)
   Genes: OCPOBL_15085 or OCPOBL_15240 or OCPOBL_21570 or OCPOBL_27065

18. 3-hydroxyacyl-[acyl-carrier-protein] dehydratase (n-C4:0), EC 4.2.1.59, 4.2.1.58, 4.2.1.60, 4.2.1.61
   (R)-3-Hydroxyacyl-[acyl-carrier protein] ⇌ H2O + But-2-enoyl-[acyl-carrier protein]  (cytosol)
   Genes: OCPOBL_03340

19. (3R)-3-Hydroxybutanoyl-[acyl-carrier-protein] hydro-lyase, EC 2.3.1.86
   D-3-Hydroxyhexanoyl-[acp] ⇌ H2O + (2E)-Hexenoyl-[acp]  (cytosol)
   Genes: OCPOBL_03340 or OCPOBL_15085 or OCPOBL_27065

20. Hexanoyl-[acyl-carrier protein]:malonyl-CoA C-acyltransferase(decarboxylating, oxoacyl- and enoyl-reducing), EC 1.3.1.9
   H+ + NADH + (2E)-Hexenoyl-[acp] → NAD + Hexanoyl-ACP  (cytosol)
   Genes: OCPOBL_12825 or OCPOBL_15085 or OCPOBL_27065

21. hexanoyl-[acyl-carrier protein]:malonyl-[acyl-carrier-protein] C-acyltransferase (decarboxylating), EC 2.3.1.179, 2.3.1.41
   H+ + Hexanoyl-ACP + Malonyl-acyl-carrierprotein- → CO2 + 3-oxooctanoyl-acp + ACP  (cytosol)
   Genes: OCPOBL_03330 or OCPOBL_12785 or OCPOBL_15085 or OCPOBL_27065

22. (3R)-3-Hydroxyoctanoyl-[acyl-carrier-protein]:NADP+ oxidoreductase, EC 2.3.1.86
   NADP + (R)-3-Hydroxyoctanoyl-[acyl-carrier protein] ⇌ H+ + NADPH + 3-oxooctanoyl-acp  (cytosol)
   Genes: OCPOBL_15085 or OCPOBL_15240 or OCPOBL_21570 or OCPOBL_27065

23. (3R)-3-Hydroxypalmitoyl-[acyl-carrier-protein] hydro-lyase, EC 2.3.1.86
   R-3-hydroxypalmitoyl-acyl-carrierprotein- ⇌ H2O + (2E)-Hexadecenoyl-[acp]  (cytosol)
   Genes: OCPOBL_03340 or OCPOBL_15085 or OCPOBL_27065

24. Hexadecanoyl-[acyl-carrier protein]:malonyl-CoA C-acyltransferase(decarboxylating, oxoacyl- and enoyl-reducing), EC 1.3.1.9
   H+ + NADH + (2E)-Hexadecenoyl-[acp] → NAD + hexadecanoyl-acp  (cytosol)
   Genes: OCPOBL_12825 or OCPOBL_15085 or OCPOBL_27065

25. trans hexadecenoyl-[acp] reductase, EC 1.3.1.9
   H+ + NADH + (2E)-Hexadecenoyl-[acp] → NAD + Palmitoyl-ACP  (cytosol)
   Genes: OCPOBL_12825

26. 3-oxoacyl-[acyl-carrier-protein] synthase (n-C18:0), EC 2.3.1.179, 2.3.1.41
   H+ + Malonyl-acyl-carrierprotein- + Palmitoyl-ACP → CO2 + ACP + 3-Oxooctadecanoyl-[acyl-carrier protein]  (cytosol)
   Genes: OCPOBL_03330

27. 3-oxoacyl-[acyl-carrier-protein] reductase (n-C18:0), EC 1.1.1.100
   H+ + NADPH + 3-Oxooctadecanoyl-[acyl-carrier protein] ⇌ NADP + R-3-Hydroxyoctadecanoyl-acyl-carrierprotein-  (cytosol)
   Genes: OCPOBL_15240 or OCPOBL_21570

28. 3-hydroxyacyl-[acyl-carrier-protein] dehydratase (n-C18:0), EC 4.2.1.59, 4.2.1.58, 4.2.1.60, 4.2.1.61
   R-3-Hydroxyoctadecanoyl-acyl-carrierprotein- → H2O + trans-octadec-2-enoyl-[acyl-carrier protein]  (cytosol)
   Genes: OCPOBL_03340

29. (3R)-3-Hydroxybutanoyl-[acyl-carrier-protein] hydro-lyase, EC 2.3.1.86
   (R)-3-Hydroxyoctanoyl-[acyl-carrier protein] → H2O + (2E)-Octenoyl-[acp]  (cytosol)
   Genes: OCPOBL_03340 or OCPOBL_15085 or OCPOBL_27065

30. Octanoyl-[acyl-carrier protein]:malonyl-CoA C-acyltransferase(decarboxylating, oxoacyl- and enoyl-reducing), EC 1.3.1.9
   H+ + NADH + (2E)-Octenoyl-[acp] → NAD + Octanoyl-ACP  (cytosol)
   Genes: OCPOBL_12825 or OCPOBL_15085 or OCPOBL_27065

31. Octanoyl-[acyl-carrier protein]:malonyl-[acyl-carrier-protein] C-acyltransferase (decarboxylating), EC 2.3.1.179, 2.3.1.41
   H+ + Octanoyl-ACP + Malonyl-acyl-carrierprotein- → CO2 + 3-oxodecanoyl-acp + ACP  (cytosol)
   Genes: OCPOBL_03330 or OCPOBL_12785 or OCPOBL_15085 or OCPOBL_27065

32. (3R)-3-Hydroxydecanoyl-[acyl-carrier-protein]:NADP+ oxidoreductase, EC 2.3.1.86
   H+ + NADPH + 3-oxodecanoyl-acp → NADP + (R)-3-Hydroxydecanoyl-[acyl-carrier protein]  (cytosol)
   Genes: OCPOBL_15085 or OCPOBL_15240 or OCPOBL_21570 or OCPOBL_27065

33. (3R)-3-Hydroxybutanoyl-[acyl-carrier-protein] hydro-lyase, EC 2.3.1.86
   (R)-3-Hydroxydecanoyl-[acyl-carrier protein] ⇌ H2O + (2E)-Decenoyl-[acp]  (cytosol)
   Genes: OCPOBL_03340 or OCPOBL_15085 or OCPOBL_27065

34. Decanoyl-[acyl-carrier protein]:malonyl-CoA C-acyltransferase(decarboxylating, oxoacyl- and enoyl-reducing), EC 1.3.1.9
   H+ + NADH + (2E)-Decenoyl-[acp] → NAD + Decanoyl-ACP  (cytosol)
   Genes: OCPOBL_12825 or OCPOBL_15085 or OCPOBL_27065

35. Decanoyl-[acyl-carrier protein]:malonyl-[acyl-carrier-protein] C-acyltransferase (decarboxylating), EC 2.3.1.179, 2.3.1.41
   H+ + Decanoyl-ACP + Malonyl-acyl-carrierprotein- → CO2 + 3-oxododecanoyl-acp + ACP  (cytosol)
   Genes: OCPOBL_03330 or OCPOBL_12785 or OCPOBL_15085 or OCPOBL_27065

36. (3R)-3-Hydroxydodecanoyl-[acyl-carrier-protein]:NADP+ oxidoreductase, EC 2.3.1.86
   NADP + D-3-Hydroxydodecanoyl-[acp] ⇌ H+ + NADPH + 3-oxododecanoyl-acp  (cytosol)
   Genes: OCPOBL_15085 or OCPOBL_15240 or OCPOBL_21570 or OCPOBL_27065

37. fatty-acyl-ACP hydrolase, EC 3.1.2.14
   H2O + Decanoyl-ACP → H+ + ACP + Decanoate  (cytosol)

38. fatty-acid--CoA ligase (decanoate), peroxisomal, EC 6.2.1.2, 6.2.1.3
   ATP + CoA + Decanoate → PPi + H+ + AMP + Decanoyl-CoA  (cytosol)
   Genes: OCPOBL_06055 or OCPOBL_27065

39. fatty-acyl-ACP hydrolase, EC 3.1.2.14
   H2O + Octanoyl-ACP → H+ + ACP + octanoate  (cytosol)

40. octanoyl-CoA ligase, EC 6.2.1.2, 6.2.1.3
   ATP + CoA + octanoate → PPi + H+ + AMP + Octanoyl-CoA  (cytosol)
   Genes: OCPOBL_06055 or OCPOBL_27065

41. (3R)-3-Hydroxypalmitoyl-[acyl-carrier-protein] hydro-lyase, EC 2.3.1.86
   HMA ⇌ H2O + (2E)-Tetradecenoyl-[acp]  (cytosol)
   Genes: OCPOBL_03340 or OCPOBL_15085 or OCPOBL_27065

42. Tetradecanoyl-[acyl-carrier protein]:malonyl-CoA C-acyltransferase(decarboxylating, oxoacyl- and enoyl-reducing), EC 1.3.1.9
   H+ + NADH + (2E)-Tetradecenoyl-[acp] → NAD + Myristoyl-ACP  (cytosol)
   Genes: OCPOBL_12825 or OCPOBL_15085 or OCPOBL_27065

43. Tetradecanoyl-[acyl-carrier protein]:malonyl-[acyl-carrier-protein] C-acyltransferase (decarboxylating), EC 2.3.1.179, 2.3.1.41
   H+ + Myristoyl-ACP + Malonyl-acyl-carrierprotein- → CO2 + 3-oxohexadecanoyl-acp + ACP  (cytosol)
   Genes: OCPOBL_03330 or OCPOBL_12785 or OCPOBL_15085 or OCPOBL_27065

44. (3R)-3-Hydroxypalmitoyl-[acyl-carrier-protein]:NADP+ oxidoreductase, EC 2.3.1.86
   NADP + R-3-hydroxypalmitoyl-acyl-carrierprotein- ⇌ H+ + NADPH + 3-oxohexadecanoyl-acp  (cytosol)
   Genes: OCPOBL_15085 or OCPOBL_15240 or OCPOBL_21570 or OCPOBL_27065

45. fatty-acyl-ACP hydrolase, EC 3.1.2.14
   H2O + Myristoyl-ACP → H+ + ACP + Myristic acid  (cytosol)

46. acyl-coenzyme A ligase, EC 6.2.1.2, 6.2.1.3
   ATP + CoA + Myristic acid → PPi + H+ + AMP + Myristoyl-CoA  (cytosol)
   Genes: OCPOBL_06055 or OCPOBL_27065

47. (3R)-3-Hydroxybutanoyl-[acyl-carrier protein]:NADP+ oxidoreductase, EC 2.3.1.86
   NADP + (R)-3-Hydroxybutanoyl-[acyl-carrier protein] ⇌ H+ + NADPH + Acetoacetyl-ACP  (cytosol)
   Genes: OCPOBL_15085 or OCPOBL_15240 or OCPOBL_21570 or OCPOBL_27065

48. Acyl-[acyl-carrier-protein]:malonyl-[acyl-carrier-protein] C-acyltransferase (decarboxylating), EC 2.3.1.179, 2.3.1.41
   H+ + Malonyl-acyl-carrierprotein- + Acetyl-ACP → CO2 + Acetoacetyl-ACP + ACP  (cytosol)
   Genes: OCPOBL_03330 or OCPOBL_12785 or OCPOBL_15085 or OCPOBL_27065

49. acyl-[acyl-carrier-protein]:NAD+ oxidoreductase, EC 1.3.1.9
   H+ + NADH + trans-2,3-Dehydroacyl-[acyl-carrier protein] → NAD + Acyl-[acyl-carrier protein]  (cytosol)
   Genes: OCPOBL_12825

50. (3R)-3-Hydroxypalmitoyl-[acyl-carrier protein] hydro-lyase, EC 4.2.1.59, 4.2.1.58, 4.2.1.60, 4.2.1.61
   R-3-hydroxypalmitoyl-acyl-carrierprotein- ⇌ H2O + 2-Hexadecenoyl-[acyl-carrier protein]  (cytosol)
   Genes: OCPOBL_03340

51. rxn07579, EC 1.3.1.9
   H+ + NADH + (2E)-Octadecenoyl-[acp] → NAD + Stearoyl-[acyl-carrier protein]  (cytosol)
   Genes: OCPOBL_12825

52. RXN-9548, EC 3.1.2.14
   H2O + Stearoyl-[acyl-carrier protein] → H+ + ACP + ocdca  (cytosol)

53. acyl-coenzyme A ligase, EC 6.2.1.2, 6.2.1.3
   ATP + CoA + ocdca → PPi + H+ + AMP + strcoa  (cytosol)
   Genes: OCPOBL_06055 or OCPOBL_27065

54. 3-oxoacyl-[acyl-carrier-protein] synthase (n-C12:1), EC 2.3.1.179, 2.3.1.41
   H+ + Malonyl-acyl-carrierprotein- + cis-dec-3-enoyl-[acyl-carrier protein] → CO2 + ACP + 3-oxo-cis-dodec-5-enoyl-[acyl-carrier protein]  (cytosol)
   Genes: OCPOBL_03330

55. 3-oxoacyl-[acyl-carrier-protein] reductase (n-C12:1), EC 1.1.1.100
   H+ + NADPH + 3-oxo-cis-dodec-5-enoyl-[acyl-carrier protein] ⇌ NADP + (R)-3-hydroxy-cis-dodec-5-enoyl-[acyl-carrier protein]  (cytosol)
   Genes: OCPOBL_15240 or OCPOBL_21570

56. 3-hydroxyacyl-[acyl-carrier-protein] dehydratase (n-C12:1), EC 4.2.1.59, 4.2.1.58, 4.2.1.60, 4.2.1.61
   (R)-3-hydroxy-cis-dodec-5-enoyl-[acyl-carrier protein] → H2O + trans-3-cis-5-dodecenoyl-[acyl-carrier protein]  (cytosol)
   Genes: OCPOBL_03340

57. enoyl-[acyl-carrier-protein] reductase (NADH) (n-C12:1), EC 1.3.1.9
   H+ + NADH + trans-3-cis-5-dodecenoyl-[acyl-carrier protein] ⇌ NAD + cis-dodec-5-enoyl-[acyl-carrier protein]  (cytosol)
   Genes: OCPOBL_12825

58. 3-oxoacyl-[acyl-carrier-protein] synthase (n-C14:1), EC 2.3.1.179, 2.3.1.41
   H+ + Malonyl-acyl-carrierprotein- + cis-dodec-5-enoyl-[acyl-carrier protein] → CO2 + ACP + 3-oxo-cis-myristol-7-eoyl-[acyl-carrier protein]  (cytosol)
   Genes: OCPOBL_03330

59. 3-oxoacyl-[acyl-carrier-protein] reductase (n-C14:1), EC 1.1.1.100
   H+ + NADPH + 3-oxo-cis-myristol-7-eoyl-[acyl-carrier protein] ⇌ NADP + (R)-3-hydroxy-cis-myristol-7-eoyl-[acyl-carrier protein]  (cytosol)
   Genes: OCPOBL_15240 or OCPOBL_21570

60. 3-hydroxyacyl-[acyl-carrier-protein] dehydratase (n-C14:1), EC 4.2.1.59, 4.2.1.58, 4.2.1.60, 4.2.1.61
   (R)-3-hydroxy-cis-myristol-7-eoyl-[acyl-carrier protein] → H2O + trans-3-cis-7-myristoleoyl-[acyl-carrier protein]  (cytosol)
   Genes: OCPOBL_03340

61. enoyl-[acyl-carrier-protein] reductase (NADH) (n-C14:1), EC 1.3.1.9
   H+ + NADH + trans-3-cis-7-myristoleoyl-[acyl-carrier protein] ⇌ NAD + Tetradecenoyl-ACP  (cytosol)
   Genes: OCPOBL_12825

62. 3-oxoacyl-[acyl-carrier-protein] synthase (n-C16:1), EC 2.3.1.179, 2.3.1.41
   H+ + Malonyl-acyl-carrierprotein- + Tetradecenoyl-ACP → CO2 + ACP + 3-oxo-cis-palm-9-eoyl-[acyl-carrier protein]  (cytosol)
   Genes: OCPOBL_03330

63. 3-oxoacyl-[acyl-carrier-protein] reductase (n-C16:1), EC 1.1.1.100
   H+ + NADPH + 3-oxo-cis-palm-9-eoyl-[acyl-carrier protein] ⇌ NADP + (R)-3-hydroxy-cis-palm-9-eoyl-[acyl-carrier protein]  (cytosol)
   Genes: OCPOBL_15240 or OCPOBL_21570

64. 3-hydroxyacyl-[acyl-carrier-protein] dehydratase (n-C16:1), EC 4.2.1.59, 4.2.1.58, 4.2.1.60, 4.2.1.61
   (R)-3-hydroxy-cis-palm-9-eoyl-[acyl-carrier protein] → H2O + trans-3-cis-9-palmitoleoyl-[acyl-carrier protein]  (cytosol)
   Genes: OCPOBL_03340

65. enoyl-[acyl-carrier-protein] reductase (NADH) (n-C16:1), EC 1.3.1.9
   H+ + NADH + trans-3-cis-9-palmitoleoyl-[acyl-carrier protein] ⇌ NAD + Hexadecenoyl-ACP  (cytosol)
   Genes: OCPOBL_12825

66. 3-oxoacyl-[acyl-carrier-protein] synthase (n-C18:1), EC 2.3.1.179, 2.3.1.41
   H+ + Malonyl-acyl-carrierprotein- + Hexadecenoyl-ACP → CO2 + ACP + 3-oxo-cis-vacc-11-enoyl-[acyl-carrier protein]  (cytosol)
   Genes: OCPOBL_03330

67. 3-oxoacyl-[acyl-carrier-protein] reductase (n-C18:1), EC 1.1.1.100
   H+ + NADPH + 3-oxo-cis-vacc-11-enoyl-[acyl-carrier protein] ⇌ NADP + (R)-3-hydroxy-cis-vacc-11-enoyl-[acyl-carrier protein]  (cytosol)
   Genes: OCPOBL_15240 or OCPOBL_21570

68. 3-hydroxyacyl-[acyl-carrier-protein] dehydratase (n-C18:1), EC 4.2.1.59, 4.2.1.58, 4.2.1.60, 4.2.1.61
   (R)-3-hydroxy-cis-vacc-11-enoyl-[acyl-carrier protein] → H2O + trans-3-cis-11-vacceoyl-[acyl-carrier protein]  (cytosol)
   Genes: OCPOBL_03340

69. enoyl-[acyl-carrier-protein] reductase (NADH) (n-C18:1), EC 1.3.1.9
   H+ + NADH + trans-3-cis-11-vacceoyl-[acyl-carrier protein] ⇌ NAD + Octadecenoyl-ACP  (cytosol)
   Genes: OCPOBL_12825

70. fatty-acid-CoA ligase (decanoate transport via vectoral Co-A coupling), EC 6.2.1.2, 6.2.1.3
   ATP [cytosol] + CoA [cytosol] + H+ [extracellular space] + Decanoate [extracellular space] → PPi [cytosol] + 2 H+ [cytosol] + AMP [cytosol] + Decanoyl-CoA [cytosol]
   Genes: OCPOBL_06055 or OCPOBL_27065

71. fatty-acid-CoA ligase (dodecanoate transport via vectoral Co-A coupling), EC 6.2.1.2, 6.2.1.3
   ATP [cytosol] + CoA [cytosol] + H+ [extracellular space] + ddca [extracellular space] → PPi [cytosol] + 2 H+ [cytosol] + AMP [cytosol] + Lauroyl-CoA [cytosol]
   Genes: OCPOBL_06055 or OCPOBL_27065

72. fatty-acid-CoA ligase (tetradecanoate transport via vectoral Co-A coupling), EC 6.2.1.2, 6.2.1.3
   ATP [cytosol] + CoA [cytosol] + H+ [extracellular space] + Myristic acid [extracellular space] → PPi [cytosol] + 2 H+ [cytosol] + AMP [cytosol] + Myristoyl-CoA [cytosol]
   Genes: OCPOBL_06055 or OCPOBL_27065

73. fatty-acid-CoA ligase (tetradecenoate transport via vectoral Co-A coupling), EC 6.2.1.2, 6.2.1.3
   ATP [cytosol] + CoA [cytosol] + H+ [extracellular space] + tetradecenoate [extracellular space] → PPi [cytosol] + H+ [cytosol] + AMP [cytosol] + Tetradecenoyl-CoA [cytosol]
   Genes: OCPOBL_06055 or OCPOBL_27065

74. fatty-acid-CoA ligase (hexadecanoate transport via vectoral Co-A coupling), EC 6.2.1.2, 6.2.1.3
   ATP [cytosol] + CoA [cytosol] + H+ [extracellular space] + Palmitate [extracellular space] → PPi [cytosol] + 2 H+ [cytosol] + AMP [cytosol] + Palmitoyl-CoA [cytosol]
   Genes: OCPOBL_06055 or OCPOBL_27065

75. fatty-acid-CoA ligase (hexadecenoate transport via vectoral Co-A coupling), EC 6.2.1.2, 6.2.1.3
   ATP [cytosol] + CoA [cytosol] + H+ [extracellular space] + hexadecenoate [extracellular space] → PPi [cytosol] + H+ [cytosol] + AMP [cytosol] + Hexadecenoyl-CoA [cytosol]
   Genes: OCPOBL_06055 or OCPOBL_27065

76. fatty-acid-CoA ligase (octadecanoate transport via vectoral Co-A coupling), EC 6.2.1.2, 6.2.1.3
   ATP [cytosol] + CoA [cytosol] + H+ [extracellular space] + ocdca [extracellular space] → PPi [cytosol] + 2 H+ [cytosol] + AMP [cytosol] + strcoa [cytosol]
   Genes: OCPOBL_06055 or OCPOBL_27065

77. fatty-acid-CoA ligase (octadecenoate transport via vectoral Co-A coupling), EC 6.2.1.2, 6.2.1.3
   ATP [cytosol] + CoA [cytosol] + H+ [extracellular space] + octadecenoate [extracellular space] → PPi [cytosol] + H+ [cytosol] + AMP [cytosol] + Octadecenoyl-CoA [cytosol]
   Genes: OCPOBL_06055 or OCPOBL_27065

78. fatty-acid-CoA ligase (hexanoate transport via vectoral Co-A coupling), EC 6.2.1.2, 6.2.1.3
   ATP [cytosol] + CoA [cytosol] + H+ [extracellular space] + Hexanoate [extracellular space] → PPi [cytosol] + 2 H+ [cytosol] + AMP [cytosol] + Hexanoyl-CoA [cytosol]
   Genes: OCPOBL_06055 or OCPOBL_27065

79. fatty-acid-CoA ligase (octanoate transport via vectoral Co-A coupling), EC 6.2.1.2, 6.2.1.3
   ATP [cytosol] + CoA [cytosol] + H+ [extracellular space] + octanoate [extracellular space] → PPi [cytosol] + 2 H+ [cytosol] + AMP [cytosol] + Octanoyl-CoA [cytosol]
   Genes: OCPOBL_06055 or OCPOBL_27065

80. fatty-acid--CoA ligase (octadecynoate), EC 6.2.1.2, 6.2.1.3
   ATP + CoA + octadecynoate → PPi + AMP + Octadecynoyl-CoA  (cytosol)
   Genes: OCPOBL_06055 or OCPOBL_27065

81. fatty-acyl-ACP hydrolase, EC 3.1.2.14
   H2O + Octadecanoyl-ACP → H+ + ACP + ocdca  (cytosol)

82. fatty-acid--CoA ligase (Iso-C16:1), EC 6.2.1.2, 6.2.1.3
   ATP + CoA + Fatty acid (Iso-C16:1) ⇌ PPi + H+ + AMP + Iso-C16:1 CoA  (cytosol)
   Genes: OCPOBL_06055 or OCPOBL_27065

83. fatty-acid--CoA ligase (anteiso-C17:1), EC 6.2.1.2, 6.2.1.3
   ATP + CoA + Fatty acid (Anteiso-C17:1) ⇌ PPi + H+ + AMP + Anteiso-C17:1 CoA  (cytosol)
   Genes: OCPOBL_06055 or OCPOBL_27065

84. fatty-acid--CoA ligase (Iso-C17:1), EC 6.2.1.2, 6.2.1.3
   ATP + CoA + Fatty acid (Iso-C17:1) ⇌ PPi + H+ + AMP + Iso-C17:1 CoA  (cytosol)
   Genes: OCPOBL_06055 or OCPOBL_27065

85. fatty-acid--CoA ligase (Iso-C14:0), EC 6.2.1.2, 6.2.1.3
   ATP + CoA + fa1 → PPi + AMP + Iso-C14:0 CoA  (cytosol)
   Genes: OCPOBL_06055 or OCPOBL_27065

86. fatty-acid--CoA ligase (anteiso-C15:0), EC 6.2.1.2, 6.2.1.3
   ATP + CoA + fa4 → PPi + AMP + Anteiso-C15:0 CoA  (cytosol)
   Genes: OCPOBL_06055 or OCPOBL_27065

87. fatty-acid--CoA ligase (Iso-C15:0), EC 6.2.1.2, 6.2.1.3
   ATP + CoA + fa3 → PPi + AMP + Iso-C15:0 CoA  (cytosol)
   Genes: OCPOBL_06055 or OCPOBL_27065

88. fatty-acid--CoA ligase (Iso-C16:0), EC 6.2.1.2, 6.2.1.3
   ATP + CoA + fa6 → PPi + AMP + Iso-C16:0 CoA  (cytosol)
   Genes: OCPOBL_06055 or OCPOBL_27065

89. fatty-acid--CoA ligase (Iso-C17:0), EC 6.2.1.2, 6.2.1.3
   ATP + CoA + fa11 → PPi + AMP + Iso-C17:0 CoA  (cytosol)
   Genes: OCPOBL_06055 or OCPOBL_27065

90. acyl coa transferase (c18:1(c9)), EC 6.2.1.2, 6.2.1.3
   ATP + CoA + Oleate → PPi + H+ + AMP + cis-octadec-9-enoyl-coa  (cytosol)
   Genes: OCPOBL_06055 or OCPOBL_27065

91. b-ketoacyl synthetase (Iso-C14:0), EC 2.3.1.179, 2.3.1.41
   12 H+ + 8 NADPH + 4 Malonyl-acyl-carrierprotein- + Iso-C6:0 ACP → 4 H2O + 4 CO2 + 8 NADP + 4 ACP + Iso-C14:0 ACP  (cytosol)
   Genes: OCPOBL_03330

92. b-ketoacyl synthetase (Iso-C15:0), EC 2.3.1.179, 2.3.1.41
   12 H+ + 8 NADPH + 4 Malonyl-acyl-carrierprotein- + Iso-C7:0 ACP → 4 H2O + 4 CO2 + 8 NADP + 4 ACP + iso-C15:0 ACP  (cytosol)
   Genes: OCPOBL_03330

93. b-ketoacyl synthetase (C15:0), EC 2.3.1.179, 2.3.1.41
   15 H+ + 10 NADPH + 5 Malonyl-acyl-carrierprotein- + Fatty Acid (n-C5:0 ACP) → 5 H2O + 5 CO2 + 10 NADP + 5 ACP + pentadecanoyl-ACP (n-C15:0ACP)  (cytosol)
   Genes: OCPOBL_03330

94. b-ketoacyl synthetase (Iso-C16:0), EC 2.3.1.179, 2.3.1.41
   15 H+ + 10 NADPH + 5 Malonyl-acyl-carrierprotein- + Iso-C6:0 ACP → 5 H2O + 5 CO2 + 10 NADP + 5 ACP + Iso-C16:0 ACP  (cytosol)
   Genes: OCPOBL_03330

95. b-ketoacyl synthetase (C17:0), EC 2.3.1.179, 2.3.1.41
   18 H+ + 12 NADPH + 6 Malonyl-acyl-carrierprotein- + Fatty Acid (n-C5:0 ACP) → 6 H2O + 6 CO2 + 12 NADP + 6 ACP + heptadecanoyl-ACP (n-C17:0ACP)  (cytosol)
   Genes: OCPOBL_03330

Subsystem: palmitate biosynthesis II (type II fatty acid synthase)